One subsystem of AGORA 1.03 Clostridium viride DSM 6836, a genome-scale metabolic model of Clostridium viride DSM 6836: 3 reactions and 2 genes.

1. Alanyl Aminopeptidase (Cys-Gly), EC 3.4.11.1, 3.4.11.2, 3.4.11.23
   L-cysteinylglycine + H2O -> L-cysteine + Glycine  (cytosol)
   Genes: g.240353.CDS.222

2. 5-Oxoproline Amidohydrolase (ATP-Hydrolysing) (Ir)
   5-oxoprolinate + ATP + 2 H2O -> ADP + L-glutamate(1-) + H+ + phosphate  (cytosol)
   Genes: g.240353.CDS.839

3. Gamma-glutamyltransferase
   L-cysteinylglycine + L-glutamate(1-) -> Reduced glutathione + H2O  (cytosol)
   Genes: unknown gene

Genes: g.240353.CDS.222, g.240353.CDS.839

Subsystem: Glutathione metabolism